Methane metabolism in Borrelia crocidurae str. Achema
Subsystem of 1155096.3 (emmamglass/PATHGENN), a genome-scale metabolic model of Borrelia crocidurae str. Achema. It holds 3 reactions and 3 genes.
The model file names no subsystems; reactions are grouped by the subsystem or pathway that their identifiers have in BiGG, VMH, KEGG or MetaCyc, so a group may be only a fragment of its pathway.
Identifiers like bcw:Q7M_738 are KEGG genes, often of other species, which seem to stand in for this genome's matching genes.

reaction | equation | compartment | EC | gene rule | PMID
Phosphofructokinase | ATP + D-fructose-6-phosphate ⇌ D-fructose-1,6-bisphosphate + ADP + H+ | cytosol | 2.7.1.11 | bcw:Q7M_738 | -
Fructose-Bisphosphate Aldolase, Putative | Glycerone-phosphate + Glyceraldehyde3-phosphate ⇌ D-fructose-1,6-bisphosphate | cytosol | 4.1.2.13 | bcw:Q7M_450 | -
5,10-methylenetetrahydromethanopterin:glycine hydroxymethyltransferase | H4MPT + L-Serine ⇌ 5,10-Methylenetetrahydromethanopterin + H2O + Glycine | cytosol | 2.1.2.-, 2.1.2.1 | bcw:Q7M_610 | -